Vitamin B6 metabolism in Streptomyces coelicolor A3(2)
Subsystem of Streptomyces coelicolor A3(2) (ModelSEED/ProjectNotebooks), a genome-scale metabolic model of Streptomyces coelicolor A3(2). It holds 7 reactions and 8 genes.
The model file names no subsystems; reactions are grouped by the subsystem or pathway that their identifiers have in BiGG, VMH, KEGG or MetaCyc, so a group may be only a fragment of its pathway.

reaction | equation | compartment | EC | gene rule | PMID
rxn05116 | 2-Amino-3-oxo-4-phosphonooxybutyrate + H+ -> CO2 + 3-Amino-2-oxopropyl phosphate | cytosol | - | none (spontaneous) | -
rxn05144 | L-Glutamine + D-Ribulose5-phosphate + Glyceraldehyde3-phosphate -> 3 H2O + Pyridoxal phosphate + L-Glutamate + 2 H+ + Phosphate | cytosol | - | peg_1489 and peg_1490 | -
rxn03445: O-Phospho-4-hydroxy-L-threonine:2-oxoglutarate aminotransferase | 4-(Phosphonooxy)-threonine + 2-Oxoglutarate <-> L-Glutamate + 2-Oxo-3-hydroxy-4-phosphobutanoate | cytosol | 2.6.1.52 | peg_4321 | -
rxn03446: O-Phospho-4-hydroxy-L-threonine phospho-lyase (adding water) | H2O + 4-(Phosphonooxy)-threonine -> H+ + Phosphate + 4-Hydroxy-L-threonine | cytosol | 4.2.3.1 | peg_4249 or peg_5307 | -
rxn00209: Pyridoxine 5-phosphate:oxygen oxidoreductase (deaminating) | O2 + Pyridoxine phosphate -> Pyridoxal phosphate + H2O2 | cytosol | 1.4.3.5 | peg_4342 or peg_4373 | -
rxn00208: Pyridoxamine-5'-phosphate:oxygen oxidoreductase (deaminating) | H2O + Pyridoxamine phosphate + O2 -> Pyridoxal phosphate + NH3 + H2O2 | cytosol | 1.4.3.5 | peg_4342 or peg_4373 | -
rxn01331: D-erythrose 4-phosphate:NAD+ oxidoreductase | H2O + D-Erythrose4-phosphate + NAD <-> NADH + 2 H+ + 4-Phosphoerythronate | cytosol | 1.2.1.72 | peg_1914 | -